Squalene and cholesterol synthesis in Salmonella enterica subsp enterica serovar Newport str CVM 21559
Subsystem of AGORA2 Salmonella enterica subsp enterica serovar Newport str CVM 21559, a genome-scale metabolic model of Salmonella enterica subsp enterica serovar Newport str CVM 21559, version 2.01. It holds 4 reactions and 7 genes.

reaction | equation | compartment | EC | gene rule | PMID
Diphosphomevalonate Decarboxylase, Cytosol | (R)-5-Diphosphomevalonate + ATP => ADP + CO2 + Isopentenyl diphosphate + phosphate | cytosol | - | WP_000137623.1 | -
Isopentenyl-Diphosphate D-Isomerase | Isopentenyl diphosphate <=> Dimethylallyl diphosphate | cytosol | 5.3.3.2 | WP_000133994.1 or SEEN559_RS28120 | -
(2E,6E)-farnesyl-diphosphate diphosphate-lyase(alpha-farnesene-forming) | Farnesyl diphosphate <=> alpha-Farnesene + Diphosphate | cytosol | - | SEEN559_RS39700 or WP_000918457.1 | -
Mevalonate Kinase (ATP) Cytosol | ATP + (R)-mevalonate => (R)-5-phosphonatomevalonate(3-) + ADP + H+ | cytosol | - | SEEN559_RS24385 or WP_001219270.1 | -